One subsystem of Model Exported from COBRA Toolbox (davinsaviro/21soilGEMs), a genome-scale metabolic model of an organism or community that the file does not name: 4 reactions and 1 gene.

- H2O + Oxygen + 1-Methylxanthine => Hydrogen peroxide + 1-Methyluric acid in the cytoplasm. 1-methylxanthine:oxygen oxidoreductase, encoded by Cau_ji_chr_1021. Included by getKEGGModelForOrganism (using HMMs)
- H2O + Oxygen + 1,7-Dimethylxanthine <=> Hydrogen peroxide + 1,7-Dimethyluric acid in the cytoplasm. 1,7-dimethylxanthine:oxygen oxidoreductase, encoded by Cau_ji_chr_1021. Included by getKEGGModelForOrganism (using HMMs)
- H2O + Oxygen + Theobromine => Hydrogen peroxide + 3,7-Dimethyluric acid in the cytoplasm. 3,7-dimethylxanthine:oxygen oxidoreductase, encoded by Cau_ji_chr_1021. Included by getKEGGModelForOrganism (using HMMs)
- H2O + Oxygen + 7-Methylxanthine => Hydrogen peroxide + 7-Methyluric acid in the cytoplasm. 7-methylxanthine:oxygen oxidoreductase, encoded by Cau_ji_chr_1021. Included by getKEGGModelForOrganism (using HMMs)

Subsystem: Caffeine metabolism